C_beijerinckii_13821 (DriesClose/Validation-PaRMMoSaHN): L-threonine degradation I
Organism: an organism or community that the file does not name
4 reactions and 8 genes.

1. L-serine ammonia-lyase (rxn00165_c0), EC 4.3.1.17, 4.2.1.13
   L-Serine -> Pyruvate + NH3  (cytosol)
   Genes: EGBHEG_08835 and EGBHEG_08840

2. propanoyl-CoA:phosphate propanoyltransferase (rxn00670_c0), EC 2.3.1.222
   Phosphate + Propionyl-CoA <-> CoA + Propionyl phosphate  (cytosol)
   Genes: EGBHEG_19485

3. L-threonine ammonia-lyase (2-oxobutanoate-forming) (rxn00737_c0), EC 4.3.1.19, 4.2.1.16
   L-Threonine -> NH3 + 2-Oxobutyrate  (cytosol)
   Genes: EGBHEG_21715

4. ATP:branched-chain-fatty-acid 1-phosphotransferase (rxn02812_c0), EC 2.7.2.7, 2.7.2.1, 2.7.2.15, 2.7.2.14
   H+ + ATP + Isobutyrate <-> ADP + 2-Methylpropionyl phosphate  (cytosol)
   Genes: EGBHEG_08110 or EGBHEG_11280 or EGBHEG_19490 or EGBHEG_24000